Glycerophospholipid metabolism in Enterococcus faecium F9730129 1
Subsystem of AGORA2 Enterococcus faecium F9730129 1, a genome-scale metabolic model of Enterococcus faecium F9730129 1, version 2.01. It holds 112 reactions and 19 genes.

1. 14-methyl-hexa-decanoyl-ACP[acyl-carrier-protein] transferase, EC 2.3.1.180
   14-methyl-hexa-decanoyl-ACP + CoA <-> acyl carrier protein + fa12coa,Anteiso-C17:0 CoA Anteisoheptadecanoyl-CoA  (cytosol)
   Genes: SMS_RS14030

2. 2-methylbutanoyl-CoA[acyl-carrier-protein] transferase, EC 2.3.1.180
   2-methylbutanoyl-CoA(4-) + acyl carrier protein <-> 2-methylbutanoyl-ACP,2-methylbutyryl-ACP + CoA  (cytosol)
   Genes: SMS_RS14030

3. 12-methyl-tetra-decanoyl-ACP[acyl-carrier-protein] transferase, EC 2.3.1.180
   12-methyl-tetra-decanoyl-ACP + CoA <-> acyl carrier protein + fa4coa,Anteiso-C15:0 CoA Anteisopentadecanoyl-CoA  (cytosol)
   Genes: SMS_RS14030

4. 2-methylpropionyl-CoA[acyl-carrier-protein] transferase, EC 2.3.1.180
   acyl carrier protein + isobutyryl-CoA(4-) <-> 2-methylpropionyl-ACP,isobutyryl-ACP + CoA  (cytosol)
   Genes: SMS_RS14030

5. 14-methyl-pentadecanoyl-ACP[acyl-carrier-protein] transferase, EC 2.3.1.180
   14-methyl-pentadecanoyl-ACP + CoA <-> acyl carrier protein + fa6coa,Iso-C16:0 CoA Isohexadecanoyl-CoA  (cytosol)
   Genes: SMS_RS14030

6. 15-methyl-hexa-decanoyl-ACP[acyl-carrier-protein] transferase, EC 2.3.1.180
   15-methyl-hexa-decanoyl-ACP + CoA <-> acyl carrier protein + fa11coa, Iso-C17:0 CoA Isoheptadecanoyl-CoA  (cytosol)
   Genes: SMS_RS14030

7. 13-methyl-tetra-decanoyl-ACP[acyl-carrier-protein] transferase, EC 2.3.1.180
   13-methyl-tetra-decanoyl-ACP + CoA <-> acyl carrier protein + fa3coa,Iso-C15:0 CoA Isopentadecanoyl-CoA  (cytosol)
   Genes: SMS_RS14030

8. 12-methyl-tridecanoyl-ACP[acyl-carrier-protein] transferase, EC 2.3.1.180
   12-methyl-tridecanoyl-ACP + CoA <-> acyl carrier protein + fa1coa,Iso-C14:0 CoA Isotetradecanoyl-CoA  (cytosol)
   Genes: SMS_RS14030

9. 3-methylbutanoyl-CoA[acyl-carrier-protein] transferase, EC 2.3.1.180
   acyl carrier protein + Isovaleryl-CoA <-> 3-methylbutanoyl-ACP,isovaleryl-ACP + CoA  (cytosol)
   Genes: SMS_RS14030

10. hexadecanoyl-ACP[acyl-carrier-protein] transferase, EC 2.3.1.180
   CoA + Palmitoyl-ACP (n-C16:0ACP) <-> acyl carrier protein + Palmitoyl-CoA (n-C16:0CoA)  (cytosol)
   Genes: SMS_RS14030

11. stearyl-ACP[acyl-carrier-protein] transferase, EC 2.3.1.180
   CoA + Octadecanoyl-ACP (n-C18:0ACP) <-> acyl carrier protein + Stearoyl-CoA (n-C18:0CoA)  (cytosol)
   Genes: SMS_RS14030

12. tetradecanoyl-ACP[acyl-carrier-protein] transferase, EC 2.3.1.180
   CoA + Myristoyl-ACP (n-C14:0ACP) <-> acyl carrier protein + Tetradecanoyl-CoA (n-C14:0CoA)  (cytosol)
   Genes: SMS_RS14030

13. myristoyl-1-acylglycerol-3-phosphate O-acyltransferase, EC 2.3.1.51
   1-tetradecanoyl-sn-glycerol 3-phosphate + Tetradecanoyl-CoA (n-C14:0CoA) -> CoA + 1,2-ditetradecanoyl-sn-glycerol 3-phosphate  (cytosol)
   Genes: SMS_RS11555

14. CDP-diacylglycerol synthetase (n-C14:0), EC 2.7.7.41
   CTP + H+ + 1,2-ditetradecanoyl-sn-glycerol 3-phosphate -> CDP-1,2-ditetradecanoylglycerol + Diphosphate  (cytosol)
   Genes: SMS_RS06430

15. Phosphatidylglycerol synthase (n-C14:0), EC 2.7.8.5
   CDP-1,2-ditetradecanoylglycerol + Glycerol 3-phosphate -> CMP + H+ + Phosphatidylglycerophosphate (ditetradecanoyl, n-C14:0)  (cytosol)
   Genes: SMS_RS09895 or SMS_RS05115

16. stearoyl-1-acylglycerol-3-phosphate O-acyltransferase, EC 2.3.1.51
   1-octadecanoyl-sn-glycerol 3-phosphate + Stearoyl-CoA (n-C18:0CoA) -> CoA + 1,2-dioctadecanoyl-sn-glycerol 3-phosphate  (cytosol)
   Genes: SMS_RS11555

17. CDP-diacylglycerol synthetase (n-C18:0), EC 2.7.7.41
   CTP + H+ + 1,2-dioctadecanoyl-sn-glycerol 3-phosphate -> CDP-1,2-dioctadecanoylglycerol + Diphosphate  (cytosol)
   Genes: SMS_RS06430

18. Phosphatidylglycerol synthase (n-C18:0), EC 2.7.8.5
   CDP-1,2-dioctadecanoylglycerol + Glycerol 3-phosphate -> CMP + H+ + Phosphatidylglycerophosphate (dioctadecanoyl, n-C18:0)  (cytosol)
   Genes: SMS_RS09895 or SMS_RS05115

19. phosphatidylglycerol phosphate phosphatase (n-C18:0), EC 3.1.3.27
   H2O + Phosphatidylglycerophosphate (dioctadecanoyl, n-C18:0) -> Phosphatidylglycerol (dioctadecanoyl, n-C18:0) + phosphate  (cytosol)

20. stearoyl-cardiolipin synthase, EC 2.7.8.-
   2 Phosphatidylglycerol (dioctadecanoyl, n-C18:0) <-> cardiolipin (tetraoctadecanoyl, n-C18:0) + Glycerol  (cytosol)
   Genes: SMS_RS07650 or SMS_RS16145

21. myristoyl-cardiolipin synthase, EC 2.7.8.-
   2 Phosphatidylglycerol (ditetradecanoyl, n-C14:0) <-> cardiolipin (tetratetradecanoyl, n-C14:0) + Glycerol  (cytosol)
   Genes: SMS_RS16145 or SMS_RS07650

22. palmitoyl-cardiolipin synthase, EC 2.7.8.-
   2 Phosphatidylglycerol (dihexadecanoyl, n-C16:0) <-> cardiolipin (tetrahexadecanoyl, n-C16:0) + Glycerol  (cytosol)
   Genes: SMS_RS07650 or SMS_RS16145

23. anteisopentadecanoyl-cardiolipin synthase, EC 2.7.8.-
   2 Phosphatidylglycerol (12-methyl-tetradecanoyl, anteiso-C15) <-> cardiolipin (12-methyl-tetradecanoyl, anteiso-C15) + Glycerol  (cytosol)
   Genes: SMS_RS07650 or SMS_RS16145

24. anteisoheptadecanoyl-cardiolipin synthase, EC 2.7.8.-
   2 Phosphatidylglycerol (14-methyl-hexadecanoyl, anteiso-C17) <-> cardiolipin (14-methyl-hexadecanoyl, anteiso-C17) + Glycerol  (cytosol)
   Genes: SMS_RS16145 or SMS_RS07650

25. isotetradecanoyl-cardiolipin synthase, EC 2.7.8.-
   2 Phosphatidylglycerol (12-methyltridecanoyl, iso-C14) <-> cardiolipin (12-methyl-tridecanoyl, iso-C14) + Glycerol  (cytosol)
   Genes: SMS_RS16145 or SMS_RS07650

26. isopentadecanoyl-cardiolipin synthase, EC 2.7.8.-
   2 Phosphatidylglycerol (13-methyltetradecanoyl, iso-C15) <-> cardiolipin (13-methyl-tetradecanoyl, iso-C15) + Glycerol  (cytosol)
   Genes: SMS_RS16145 or SMS_RS07650

27. isohexadecanoyl-cardiolipin synthase, EC 2.7.8.-
   2 Phosphatidylglycerol (14-methylpentadecanoyl, iso-C16) <-> cardiolipin (14-methyl-pentadecanoyl, iso-C16) + Glycerol  (cytosol)
   Genes: SMS_RS07650 or SMS_RS16145

28. isoheptadecanoyl-cardiolipin synthase, EC 2.7.8.-
   2 Phosphatidylglycerol (15-methyl-hexadecanoyl, iso-C17) <-> cardiolipin (15-methyl-hexadecanoyl, iso-C17) + Glycerol  (cytosol)
   Genes: SMS_RS07650 or SMS_RS16145

29. Glycerol dehydrogenase, EC 1.1.1.6
   Glycerol + NAD+ -> glycerone + H+ + NADH  (cytosol)
   Genes: SMS_RS12320

30. Glycerol Kinase, EC 2.7.1.30
   ATP + Glycerol -> ADP + Glycerol 3-phosphate + H+  (cytosol)
   Genes: SMS_RS05095

31. glycerol-3-phosphate acyltransferase (C12:0), EC 2.3.1.15
   Dodecanoyl-ACP (n-C12:0ACP) + Glycerol 3-phosphate -> 1-acyl-sn-glycerol 3-phosphate(2-) + acyl carrier protein  (cytosol)
   Genes: SMS_RS04145 and SMS_RS15775

32. 1-tetradecanoyl-sn-glycerol 3-phosphate O-acyltransferase (n-C12:0), EC 2.3.1.51
   1-acyl-sn-glycerol 3-phosphate(2-) + Dodecanoyl-ACP (n-C12:0ACP) -> acyl carrier protein + 1,2-didodecanoyl-sn-glycerol 3-phosphate  (cytosol)
   Genes: SMS_RS11555

33. CDP-diacylglycerol synthetase (n-C12:0), EC 2.7.7.41
   CTP + H+ + 1,2-didodecanoyl-sn-glycerol 3-phosphate -> CDP-1,2-didodecanoylglycerol + Diphosphate  (cytosol)
   Genes: SMS_RS06430

34. Phosphatidylglycerol synthase (n-C12:0), EC 2.7.8.5
   CDP-1,2-didodecanoylglycerol + Glycerol 3-phosphate -> CMP + H+ + Phosphatidylglycerophosphate (didodecanoyl, n-C12:0)  (cytosol)
   Genes: SMS_RS09895 or SMS_RS05115

35. glycerol-3-phosphate acyltransferase (C14:0), EC 2.3.1.15
   Glycerol 3-phosphate + Myristoyl-ACP (n-C14:0ACP) -> 1-tetradecanoyl-sn-glycerol 3-phosphate + acyl carrier protein  (cytosol)
   Genes: SMS_RS04145 and SMS_RS15775

36. 1-tetradecanoyl-sn-glycerol 3-phosphate O-acyltransferase (n-C14:0), EC 2.3.1.51
   1-tetradecanoyl-sn-glycerol 3-phosphate + Myristoyl-ACP (n-C14:0ACP) -> acyl carrier protein + 1,2-ditetradecanoyl-sn-glycerol 3-phosphate  (cytosol)
   Genes: SMS_RS11555

37. glycerol-3-phosphate acyltransferase (C14:1), EC 2.3.1.15
   Glycerol 3-phosphate + cis-tetradec-7-enoyl-[acyl-carrier protein] (n-C14:1) -> 1-tetradec-7-enoyl-sn-glycerol 3-phosphate + acyl carrier protein  (cytosol)
   Genes: SMS_RS04145 and SMS_RS15775

38. 1-tetradec-7-enoyl-sn-glycerol 3-phosphate O-acyltransferase (n-C14:1), EC 2.3.1.51
   1-tetradec-7-enoyl-sn-glycerol 3-phosphate + cis-tetradec-7-enoyl-[acyl-carrier protein] (n-C14:1) -> acyl carrier protein + 1,2-ditetradec-7-enoyl-sn-glycerol 3-phosphate  (cytosol)
   Genes: SMS_RS11555

39. CDP-diacylglycerol synthetase (n-C14:1), EC 2.7.7.41
   CTP + H+ + 1,2-ditetradec-7-enoyl-sn-glycerol 3-phosphate -> CDP-1,2-ditetradec-7-enoylglycerol + Diphosphate  (cytosol)
   Genes: SMS_RS06430

40. Phosphatidylglycerol synthase (n-C14:1), EC 2.7.8.5
   CDP-1,2-ditetradec-7-enoylglycerol + Glycerol 3-phosphate -> CMP + H+ + Phosphatidylglycerophosphate (ditetradec-7-enoyl, n-C14:1)  (cytosol)
   Genes: SMS_RS09895 or SMS_RS05115

41. glycerol-3-phosphate acyltransferase (C16:0), EC 2.3.1.15
   Glycerol 3-phosphate + Palmitoyl-ACP (n-C16:0ACP) -> 1-hexadecanoyl-sn-glycerol 3-phosphate + acyl carrier protein  (cytosol)
   Genes: SMS_RS04145 and SMS_RS15775

42. palmitoyl-1-acylglycerol-3-phosphate O-acyltransferase, EC 2.3.1.51
   1-hexadecanoyl-sn-glycerol 3-phosphate + Palmitoyl-CoA (n-C16:0CoA) -> CoA + 1,2-dihexadecanoyl-sn-glycerol 3-phosphate  (cytosol)
   Genes: SMS_RS11555

43. CDP-diacylglycerol synthetase (n-C16:0), EC 2.7.7.41
   CTP + H+ + 1,2-dihexadecanoyl-sn-glycerol 3-phosphate -> CDP-1,2-dihexadecanoylglycerol + Diphosphate  (cytosol)
   Genes: SMS_RS06430

44. Phosphatidylglycerol synthase (n-C16:0), EC 2.7.8.5
   CDP-1,2-dihexadecanoylglycerol + Glycerol 3-phosphate -> CMP + H+ + Phosphatidylglycerophosphate (dihexadecanoyl, n-C16:0)  (cytosol)
   Genes: SMS_RS05115 or SMS_RS09895

45. 1-hexadecanoyl-sn-glycerol 3-phosphate O-acyltransferase (n-C16:0), EC 2.3.1.51
   1-hexadecanoyl-sn-glycerol 3-phosphate + Palmitoyl-ACP (n-C16:0ACP) -> acyl carrier protein + 1,2-dihexadecanoyl-sn-glycerol 3-phosphate  (cytosol)
   Genes: SMS_RS11555

46. glycerol-3-phosphate acyltransferase (C16:1), EC 2.3.1.15
   Glycerol 3-phosphate + cis-hexadec-9-enoyl-[acyl-carrier protein] (n-C16:1) -> 1-hexadec-9-enoyl-sn-glycerol 3-phosphate + acyl carrier protein  (cytosol)
   Genes: SMS_RS04145 and SMS_RS15775

47. 1-hexadec-7-enoyl-sn-glycerol 3-phosphate O-acyltransferase (n-C16:1), EC 2.3.1.51
   1-hexadec-9-enoyl-sn-glycerol 3-phosphate + cis-hexadec-9-enoyl-[acyl-carrier protein] (n-C16:1) -> acyl carrier protein + 1,2-dihexadec-9-enoyl-sn-glycerol 3-phosphate  (cytosol)
   Genes: SMS_RS11555

48. CDP-diacylglycerol synthetase (n-C16:1), EC 2.7.7.41
   CTP + H+ + 1,2-dihexadec-9-enoyl-sn-glycerol 3-phosphate -> CDP-1,2-dihexadec-9-enoylglycerol + Diphosphate  (cytosol)
   Genes: SMS_RS06430

49. Phosphatidylglycerol synthase (n-C16:1), EC 2.7.8.5
   CDP-1,2-dihexadec-9-enoylglycerol + Glycerol 3-phosphate -> CMP + H+ + Phosphatidylglycerophosphate (dihexadec-9-enoyl, n-C16:1)  (cytosol)
   Genes: SMS_RS05115 or SMS_RS09895

50. glycerol-3-phosphate acyltransferase (C18:0), EC 2.3.1.15
   Glycerol 3-phosphate + Octadecanoyl-ACP (n-C18:0ACP) -> 1-octadecanoyl-sn-glycerol 3-phosphate + acyl carrier protein  (cytosol)
   Genes: SMS_RS15775 and SMS_RS04145

51. 1-octadecanoyl-sn-glycerol 3-phosphate O-acyltransferase (n-C18:0), EC 2.3.1.51
   1-octadecanoyl-sn-glycerol 3-phosphate + Octadecanoyl-ACP (n-C18:0ACP) -> acyl carrier protein + 1,2-dioctadecanoyl-sn-glycerol 3-phosphate  (cytosol)
   Genes: SMS_RS11555

52. glycerol-3-phosphate acyltransferase (C18:1), EC 2.3.1.15
   Glycerol 3-phosphate + cis-octadec-11-enoyl-[acyl-carrier protein] (n-C18:1) -> 1-octadec-11-enoyl-sn-glycerol 3-phosphate + acyl carrier protein  (cytosol)
   Genes: SMS_RS04145 and SMS_RS15775

53. 1-octadec-7-enoyl-sn-glycerol 3-phosphate O-acyltransferase (n-C18:1), EC 2.3.1.51
   1-octadec-11-enoyl-sn-glycerol 3-phosphate + cis-octadec-11-enoyl-[acyl-carrier protein] (n-C18:1) -> acyl carrier protein + 1,2-dioctadec-11-enoyl-sn-glycerol 3-phosphate  (cytosol)
   Genes: SMS_RS11555

54. CDP-diacylglycerol synthetase (n-C18:1), EC 2.7.7.41
   CTP + H+ + 1,2-dioctadec-11-enoyl-sn-glycerol 3-phosphate -> CDP-1,2-dioctadec-11-enoylglycerol + Diphosphate  (cytosol)
   Genes: SMS_RS06430

55. Phosphatidylglycerol synthase (n-C18:1), EC 2.7.8.5
   CDP-1,2-dioctadec-11-enoylglycerol + Glycerol 3-phosphate -> CMP + H+ + Phosphatidylglycerophosphate (dioctadec-11-enoyl, n-C18:1)  (cytosol)
   Genes: SMS_RS09895 or SMS_RS05115

56. anteisopentadecanoyl-glycerol-3-phosphate O-acyltransferase, EC 2.3.1.15
   fa4coa,Anteiso-C15:0 CoA Anteisopentadecanoyl-CoA + Glycerol 3-phosphate + H+ -> 1-anteisopentadecanoyl-sn-glycerol 3-phosphate (12-methyl-tetradecanoyl, anteiso-C15) + CoA  (cytosol)
   Genes: SMS_RS04145 and SMS_RS15775

57. anteisopentadecanoyl-1-acylglycerol-3-phosphate O-acyltransferase, EC 2.3.1.51
   1-anteisopentadecanoyl-sn-glycerol 3-phosphate (12-methyl-tetradecanoyl, anteiso-C15) + fa4coa,Anteiso-C15:0 CoA Anteisopentadecanoyl-CoA -> CoA + H+ + 1,2-dianteisopentadecanoyl-sn-glycerol 3-phosphate (12-methyl-tetradecanoyl, anteiso-C15)  (cytosol)
   Genes: SMS_RS11555

58. anteisopentadecanoyl-phosphatidate cytidylyltransferase, EC 2.7.7.41
   CTP + H+ + 1,2-dianteisopentadecanoyl-sn-glycerol 3-phosphate (12-methyl-tetradecanoyl, anteiso-C15) -> CDP-1,2-dianteisopentadecanoylglycerol (12-methyl-tetradecanoyl, anteiso-C15) + Diphosphate  (cytosol)
   Genes: SMS_RS06430

59. anteisopentadecanoyl-CDPdiacylglycerolsn-glycerol-3-phosphate 3-phosphatidyltransferase, EC 2.7.8.5
   CDP-1,2-dianteisopentadecanoylglycerol (12-methyl-tetradecanoyl, anteiso-C15) + Glycerol 3-phosphate -> CMP + H+ + Phosphatidylglycerophosphate (12-methyl-tetradecanoyl, anteiso-C15)  (cytosol)
   Genes: SMS_RS05115 or SMS_RS09895

60. anteisoheptadecanoyl-glycerol-3-phosphate O-acyltransferase, EC 2.3.1.15
   fa12coa,Anteiso-C17:0 CoA Anteisoheptadecanoyl-CoA + Glycerol 3-phosphate -> 1-anteisoheptadecanoyl-sn-glycerol 3-phosphate (14-methyl-hexadecanoyl, anteiso-C17) + CoA  (cytosol)
   Genes: SMS_RS04145 and SMS_RS15775

61. anteisoheptadecanoyl-1-acylglycerol-3-phosphate O-acyltransferase, EC 2.3.1.51
   1-anteisoheptadecanoyl-sn-glycerol 3-phosphate (14-methyl-hexadecanoyl, anteiso-C17) + fa12coa,Anteiso-C17:0 CoA Anteisoheptadecanoyl-CoA -> CoA + 1,2-dianteisoheptadecanoyl-sn-glycerol 3-phosphate (14-methyl-hexadecanoyl, anteiso-C17)  (cytosol)
   Genes: SMS_RS11555

62. anteisoheptadecanoyl-phosphatidate cytidylyltransferase, EC 2.7.7.41
   CTP + H+ + 1,2-dianteisoheptadecanoyl-sn-glycerol 3-phosphate (14-methyl-hexadecanoyl, anteiso-C17) -> CDP-1,2-dianteisoheptadecanoylglycerol (14-methyl-hexadecanoyl, anteiso-C17) + Diphosphate  (cytosol)
   Genes: SMS_RS06430

63. anteisoheptadecanoyl-CDPdiacylglycerolsn-glycerol-3-phosphate 3-phosphatidyltransferase, EC 2.7.8.5
   CDP-1,2-dianteisoheptadecanoylglycerol (14-methyl-hexadecanoyl, anteiso-C17) + Glycerol 3-phosphate -> CMP + H+ + Phosphatidylglycerophosphate (14-methyl-hexadecanoyl, anteiso-C17)  (cytosol)
   Genes: SMS_RS05115 or SMS_RS09895

64. anteisoheptadecanoyl-Phosphatidylglycerophosphate phosphohydrolase, EC 3.1.3.27
   H2O + Phosphatidylglycerophosphate (14-methyl-hexadecanoyl, anteiso-C17) -> Phosphatidylglycerol (14-methyl-hexadecanoyl, anteiso-C17) + phosphate  (cytosol)

65. anteisoheptadecanoyl-CDPdiacylglycerol-serine O-phosphatidyltransferase, EC 2.7.8.8
   CDP-1,2-dianteisoheptadecanoylglycerol (14-methyl-hexadecanoyl, anteiso-C17) + L-serine -> CMP + H+ + Phosphatidylserine (14-methyl-hexadecanoyl, anteiso-C17)  (cytosol)

66. anteisoheptadecanoyl-phosphatidylserine decarboxylase, EC 4.1.1.65
   H+ + Phosphatidylserine (14-methyl-hexadecanoyl, anteiso-C17) -> CO2 + Phosphatidylethanolamine (14-methyl-hexadecanoyl, anteiso-C17)  (cytosol)

67. anteisoheptadecanoyl-phosphatidic acid phosphatase, EC 3.1.3.4
   H2O + 1,2-dianteisoheptadecanoyl-sn-glycerol 3-phosphate (14-methyl-hexadecanoyl, anteiso-C17) -> 1,2-Dianteisoheptadecanoyl-sn-glycerol + phosphate  (cytosol)

68. anteisoheptadecanoyl-UDP-glucosyltransferase (monoglucosyl)
   1,2-Dianteisoheptadecanoyl-sn-glycerol + UDPglucose <-> H+ + Monoglucosyl-1,2 dianteisoheptadecanoylglycerol + UDP  (cytosol)

69. anteisoheptadecanoyl-UDP-glucosyltransferase (diglucosyl)
   Monoglucosyl-1,2 dianteisoheptadecanoylglycerol + UDPglucose <-> Diglucosyl-1,2 dianteisoheptadecanoylglycerol + H+ + UDP  (cytosol)

70. anteisoheptadecanoyl-Diacylglycerol kinase, EC 2.7.1.107
   1,2-Dianteisoheptadecanoyl-sn-glycerol + ATP -> ADP + H+ + 1,2-dianteisoheptadecanoyl-sn-glycerol 3-phosphate (14-methyl-hexadecanoyl, anteiso-C17)  (cytosol)
   Genes: SMS_RS07435

71. isotetradecanoyl-glycerol-3-phosphate O-acyltransferase, EC 2.3.1.15
   Glycerol 3-phosphate + H+ + fa1coa,Iso-C14:0 CoA Isotetradecanoyl-CoA -> 1-isotetradecanoyl-sn-glycerol 3-phosphate (12-methyl-tridecanoyl, iso-C14) + CoA  (cytosol)
   Genes: SMS_RS04145 and SMS_RS15775

72. isotetradecanoyl-1-acylglycerol-3-phosphate O-acyltransferase, EC 2.3.1.51
   1-isotetradecanoyl-sn-glycerol 3-phosphate (12-methyl-tridecanoyl, iso-C14) + fa1coa,Iso-C14:0 CoA Isotetradecanoyl-CoA -> CoA + H+ + 1,2-diisotetradecanoyl-sn-glycerol 3-phosphate (12-methyl-tridecanoyl, iso-C14)  (cytosol)
   Genes: SMS_RS11555

73. isotetradecanoyl-phosphatidate cytidylyltransferase, EC 2.7.7.41
   CTP + H+ + 1,2-diisotetradecanoyl-sn-glycerol 3-phosphate (12-methyl-tridecanoyl, iso-C14) -> CDP-1,2-diisotetradecanoylglycerol (12-methyl-tridecanoyl, iso-C14) + Diphosphate  (cytosol)
   Genes: SMS_RS06430

74. isotetradecanoyl-CDPdiacylglycerolsn-glycerol-3-phosphate 3-phosphatidyltransferase, EC 2.7.8.5
   CDP-1,2-diisotetradecanoylglycerol (12-methyl-tridecanoyl, iso-C14) + Glycerol 3-phosphate -> CMP + H+ + Phosphatidylglycerophosphate (12-methyltridecanoyl, iso-C14)  (cytosol)
   Genes: SMS_RS05115 or SMS_RS09895

75. isopentadecanoyl-glycerol-3-phosphate O-acyltransferase, EC 2.3.1.15
   Glycerol 3-phosphate + H+ + fa3coa,Iso-C15:0 CoA Isopentadecanoyl-CoA -> 1-isopentadecanoyl-sn-glycerol 3-phosphate (13-methyl-tetradecanoyl, iso-C15) + CoA  (cytosol)
   Genes: SMS_RS15775 and SMS_RS04145

76. isopentadecanoyl-1-acylglycerol-3-phosphate O-acyltransferase, EC 2.3.1.51
   1-isopentadecanoyl-sn-glycerol 3-phosphate (13-methyl-tetradecanoyl, iso-C15) + fa3coa,Iso-C15:0 CoA Isopentadecanoyl-CoA -> CoA + H+ + 1,2-diisopentadecanoyl-sn-glycerol 3-phosphate (13-methyl-tetradecanoyl, iso-C15)  (cytosol)
   Genes: SMS_RS11555

77. isopentadecanoyl-phosphatidate cytidylyltransferase, EC 2.7.7.41
   CTP + H+ + 1,2-diisopentadecanoyl-sn-glycerol 3-phosphate (13-methyl-tetradecanoyl, iso-C15) -> CDP-1,2-diisopentadecanoylglycerol (13-methyl-tetradecanoyl, iso-C15) + Diphosphate  (cytosol)
   Genes: SMS_RS06430

78. isopentadecanoyl-CDPdiacylglycerolsn-glycerol-3-phosphate 3-phosphatidyltransferase, EC 2.7.8.5
   CDP-1,2-diisopentadecanoylglycerol (13-methyl-tetradecanoyl, iso-C15) + Glycerol 3-phosphate -> CMP + H+ + Phosphatidylglycerophosphate (13-methyltetradecanoyl, iso-C15)  (cytosol)
   Genes: SMS_RS09895 or SMS_RS05115

79. isohexadecanoyl-glycerol-3-phosphate O-acyltransferase, EC 2.3.1.15
   Glycerol 3-phosphate + H+ + fa6coa,Iso-C16:0 CoA Isohexadecanoyl-CoA -> 1-isohexadecanoyl-sn-glycerol 3-phosphate (14-methyl-pentadecanoyl, iso-C16) + CoA  (cytosol)
   Genes: SMS_RS15775 and SMS_RS04145

80. isohexadecanoyl-1-acylglycerol-3-phosphate O-acyltransferase, EC 2.3.1.51
   1-isohexadecanoyl-sn-glycerol 3-phosphate (14-methyl-pentadecanoyl, iso-C16) + fa6coa,Iso-C16:0 CoA Isohexadecanoyl-CoA -> CoA + H+ + 1,2-diisohexadecanoyl-sn-glycerol 3-phosphate (14-methyl-pentadecanoyl, iso-C16)  (cytosol)
   Genes: SMS_RS11555

81. isohexadecanoyl-phosphatidate cytidylyltransferase, EC 2.7.7.41
   CTP + H+ + 1,2-diisohexadecanoyl-sn-glycerol 3-phosphate (14-methyl-pentadecanoyl, iso-C16) -> CDP-1,2-diisohexadecanoylglycerol (14-methyl-pentadecanoyl, iso-C16) + Diphosphate  (cytosol)
   Genes: SMS_RS06430

82. isohexadecanoyl-CDPdiacylglycerolsn-glycerol-3-phosphate 3-phosphatidyltransferase, EC 2.7.8.5
   CDP-1,2-diisohexadecanoylglycerol (14-methyl-pentadecanoyl, iso-C16) + Glycerol 3-phosphate -> CMP + H+ + Phosphatidylglycerophosphate (14-methylpentadecanoyl, iso-C16)  (cytosol)
   Genes: SMS_RS09895 or SMS_RS05115

83. isoheptadecanoyl-glycerol-3-phosphate O-acyltransferase, EC 2.3.1.15
   Glycerol 3-phosphate + fa11coa, Iso-C17:0 CoA Isoheptadecanoyl-CoA -> 1-isoheptadecanoyl-sn-glycerol 3-phosphate (15-methyl-hexadecanoyl, iso-C17) + CoA  (cytosol)
   Genes: SMS_RS04145 and SMS_RS15775

84. isoheptadecanoyl-1-acylglycerol-3-phosphate O-acyltransferase, EC 2.3.1.51
   1-isoheptadecanoyl-sn-glycerol 3-phosphate (15-methyl-hexadecanoyl, iso-C17) + fa11coa, Iso-C17:0 CoA Isoheptadecanoyl-CoA -> CoA + 1,2-diisoheptadecanoyl-sn-glycerol 3-phosphate (15-methyl-hexadecanoyl, iso-C17)  (cytosol)
   Genes: SMS_RS11555

85. isoheptadecanoyl-phosphatidate cytidylyltransferase, EC 2.7.7.41
   CTP + H+ + 1,2-diisoheptadecanoyl-sn-glycerol 3-phosphate (15-methyl-hexadecanoyl, iso-C17) -> CDP-1,2-diisoheptadecanoylglycerol (15-methyl-hexadecanoyl, iso-C17) + Diphosphate  (cytosol)
   Genes: SMS_RS06430

86. isoheptadecanoyl-CDPdiacylglycerolsn-glycerol-3-phosphate 3-phosphatidyltransferase, EC 2.7.8.5
   CDP-1,2-diisoheptadecanoylglycerol (15-methyl-hexadecanoyl, iso-C17) + Glycerol 3-phosphate -> CMP + H+ + Phosphatidylglycerophosphate (15-methyl-hexadecanoyl, iso-C17)  (cytosol)
   Genes: SMS_RS05115 or SMS_RS09895

87. isoheptadecanoyl-Phosphatidylglycerophosphate phosphohydrolase, EC 3.1.3.27
   H2O + Phosphatidylglycerophosphate (15-methyl-hexadecanoyl, iso-C17) -> Phosphatidylglycerol (15-methyl-hexadecanoyl, iso-C17) + phosphate  (cytosol)

88. isoheptadecanoyl-CDPdiacylglycerol-serine O-phosphatidyltransferase, EC 2.7.8.8
   CDP-1,2-diisoheptadecanoylglycerol (15-methyl-hexadecanoyl, iso-C17) + L-serine -> CMP + H+ + Phosphatidylserine (15-methyl-hexadecanoyl, iso-C17)  (cytosol)

89. isoheptadecanoyl-phosphatidylserine decarboxylase, EC 4.1.1.65
   H+ + Phosphatidylserine (15-methyl-hexadecanoyl, iso-C17) -> CO2 + Phosphatidylethanolamine (15-methyl-hexadecanoyl, iso-C17)  (cytosol)

90. isoheptadecanoyl-phosphatidic acid phosphatase, EC 3.1.3.4
   H2O + 1,2-diisoheptadecanoyl-sn-glycerol 3-phosphate (15-methyl-hexadecanoyl, iso-C17) -> 1,2-Diisoheptadecanoyl-sn-glycerol + phosphate  (cytosol)

91. isoheptadecanoyl-Diacylglycerol kinase, EC 2.7.1.107
   1,2-Diisoheptadecanoyl-sn-glycerol + ATP -> ADP + H+ + 1,2-diisoheptadecanoyl-sn-glycerol 3-phosphate (15-methyl-hexadecanoyl, iso-C17)  (cytosol)
   Genes: SMS_RS07435

92. glycerol-3-phosphate cytidylyltransferase, EC 2.7.7.39
   CTP + Glycerol 3-phosphate + H+ -> CDPglycerol + Diphosphate  (cytosol)
   Genes: SMS_RS13815

93. Glycerol-3-Phosphate Dehydrogenase (NAD), EC 1.1.1.94
   Glycerol 3-phosphate + NAD+ <-> Dihydroxyacetone phosphate + H+ + NADH  (cytosol)
   Genes: SMS_RS07580 or SMS_RS12475

94. glycerol-3-phosphate dehydrogenase (NADP), EC 1.1.1.94
   Glycerol 3-phosphate + NADP+ -> Dihydroxyacetone phosphate + H+ + NADPH  (cytosol)
   Genes: SMS_RS12475 or SMS_RS07580

95. glycerol 3 phosphate oxidase, EC 1.1.3.21
   Glycerol 3-phosphate + O2 -> Dihydroxyacetone phosphate + Hydrogen peroxide  (cytosol)
   Genes: SMS_RS05100

96. Phosphatidylserine syntase (n-C18:0), EC 2.7.8.8
   CDP-1,2-dioctadecanoylglycerol + L-serine -> CMP + H+ + phosphatidylserine (dioctadecanoyl, n-C18:0)  (cytosol)

97. Phosphatidylserine decarboxylase (n-C18:0), EC 4.1.1.65
   H+ + phosphatidylserine (dioctadecanoyl, n-C18:0) -> CO2 + phosphatidylethanolamine (dioctadecanoyl, n-C18:0)  (cytosol)

98. apolipoprotein N acyl transferase, EC 2.3.1.-
   Acetyl-CoA + H2O + 2,3,4,5-Tetrahydrodipicolinate <-> N Acetyl L 2 amino 6 oxopimelate + CoA  (cytosol)
   Genes: 1157479.3.2537.peg

99. diacylglycerol kinase (n-C12:0), EC 2.7.1.107
   1,2-Diacyl-sn-glycerol (didodecanoyl, n-C12:0) + ATP -> ADP + H+ + 1,2-didodecanoyl-sn-glycerol 3-phosphate  (cytosol)
   Genes: SMS_RS07435

100. diacylglycerol kinase (n-C14:0), EC 2.7.1.107
   1,2-Diacyl-sn-glycerol (ditetradecanoyl, n-C14:0) + ATP -> ADP + H+ + 1,2-ditetradecanoyl-sn-glycerol 3-phosphate  (cytosol)
   Genes: SMS_RS07435

101. diacylglycerol kinase (n-C14:1), EC 2.7.1.107
   1,2-Diacyl-sn-glycerol (ditetradec-7-enoyl, n-C14:1) + ATP -> ADP + H+ + 1,2-ditetradec-7-enoyl-sn-glycerol 3-phosphate  (cytosol)
   Genes: SMS_RS07435

102. diacylglycerol kinase (n-C16:0), EC 2.7.1.107
   1,2-Diacyl-sn-glycerol (dihexadecanoyl, n-C16:0) + ATP -> ADP + H+ + 1,2-dihexadecanoyl-sn-glycerol 3-phosphate  (cytosol)
   Genes: SMS_RS07435

103. diacylglycerol kinase (n-C16:1), EC 2.7.1.107
   1,2-Diacyl-sn-glycerol (dihexadec-9-enoyl, n-C16:1) + ATP -> ADP + H+ + 1,2-dihexadec-9-enoyl-sn-glycerol 3-phosphate  (cytosol)
   Genes: SMS_RS07435

104. diacylglycerol kinase (n-C18:0), EC 2.7.1.107
   1,2-Diacyl-sn-glycerol (dioctadecanoyl, n-C18:0) + ATP -> ADP + H+ + 1,2-dioctadecanoyl-sn-glycerol 3-phosphate  (cytosol)
   Genes: SMS_RS07435

105. diacylglycerol kinase (n-C18:1), EC 2.7.1.107
   1,2-Diacyl-sn-glycerol (dioctadec-11-enoyl, n-C18:1) + ATP -> ADP + H+ + 1,2-dioctadec-11-enoyl-sn-glycerol 3-phosphate  (cytosol)
   Genes: SMS_RS07435

106. Glycerophosphodiester Phosphodiesterase (Glycerophosphocholine), EC 3.1.4.2, 3.1.4.46
   sn-Glycero-3-phosphocholine + H2O -> Choline + Glycerol 3-phosphate + H+  (cytosol)
   Genes: SMS_RS06665 or SMS_RS12815

107. Glycerophosphodiester phosphodiesterase (Glycerophosphoethanolamine), EC 3.1.4.46
   sn-Glycero-3-phosphoethanolamine + H2O -> Ethanolamine + Glycerol 3-phosphate + H+  (cytosol)
   Genes: SMS_RS12815 or SMS_RS06665

108. Glycerophosphodiester phosphodiesterase (Glycerophosphoglycerol), EC 3.1.4.46
   Glycerophosphoglycerol + H2O -> Glycerol 3-phosphate + Glycerol + H+  (cytosol)
   Genes: SMS_RS12815 or SMS_RS06665

109. anteisopentadecanoyl-Diacylglycerol kinase, EC 2.7.1.107
   1,2-Dianteisopentadecanoyl-sn-glycerol + ATP -> ADP + H+ + 1,2-dianteisopentadecanoyl-sn-glycerol 3-phosphate (12-methyl-tetradecanoyl, anteiso-C15)  (cytosol)
   Genes: SMS_RS07435

110. isohexadecanoyl-Diacylglycerol kinase, EC 2.7.1.107
   1,2-Diisohexadecanoyl-sn-glycerol + ATP -> ADP + H+ + 1,2-diisohexadecanoyl-sn-glycerol 3-phosphate (14-methyl-pentadecanoyl, iso-C16)  (cytosol)
   Genes: SMS_RS07435

111. isopentadecanoyl-Diacylglycerol kinase, EC 2.7.1.107
   1,2-Diisopentadecanoyl-sn-glycerol + ATP -> ADP + H+ + 1,2-diisopentadecanoyl-sn-glycerol 3-phosphate (13-methyl-tetradecanoyl, iso-C15)  (cytosol)
   Genes: SMS_RS07435

112. isotetradecanoyl-Diacylglycerol kinase, EC 2.7.1.107
   1,2-Diisotetradecanoyl-sn-glycerol + ATP -> ADP + H+ + 1,2-diisotetradecanoyl-sn-glycerol 3-phosphate (12-methyl-tridecanoyl, iso-C14)  (cytosol)
   Genes: SMS_RS07435